AGORA2 Streptococcus agalactiae CCUG 37739: genome-scale metabolic model of Streptococcus agalactiae CCUG 37739 (version 2.01)
AGORA2 reconstructs the metabolism of human-associated microbes: drafts from KBase/ModelSEED refined with the DEMETER pipeline (Heinken et al. 2023, PMID 36658342).

The model has 2206 reactions, 1983 metabolites and 897 genes. Metabolites by compartment: cytosol 1518, extracellular space 465.

Subsystems (reactions, genes):
- Exchange/demand reaction: 479, 124
- Transport, extracellular: 473, 134
- Drug metabolism: 174, 3
- Glycerophospholipid metabolism: 134, 43
- Fatty acid synthesis: 120, 9
- Nucleotide interconversion: 70, 49
- Cell wall biosynthesis: 60, 33
- Glycolysis/gluconeogenesis: 34, 46
- Folate metabolism: 29, 29
- Xenobiotics metabolism: 27, 22
- Methionine and cysteine metabolism: 24, 30
- Pyruvate metabolism: 23, 37
- Pyrimidine synthesis: 22, 21
- Arginine and proline metabolism: 19, 25
- Starch and sucrose metabolism: 19, 12
- Ubiquinone and other terpenoid-quinone biosynthesis: 18, 1
- Pentose and glucuronate interconversions: 18, 23
- Aminosugar metabolism: 18, 24
- Peptide metabolism: 18, 3
- Glycine, serine, alanine, and threonine metabolism: 17, 18
- Pentose phosphate pathway: 16, 25
- Fructose and mannose metabolism: 16, 25
- Flavonoid, isoflavonoid, and polyphenol metabolism: 16, 12
- Purine catabolism: 14, 16
- Reactions with no subsystem: 14, 18
- NAD metabolism: 14, 17
- Vitamin B2 metabolism: 13, 15
- Histidine metabolism: 13, 6
- Pyrimidine catabolism: 12, 13
- Valine, leucine, and isoleucine metabolism: 12, 6
- Fatty acid oxidation: 11, 11
- Purine synthesis: 11, 11
- Phenylalanine metabolism: 11, 16
- CoA synthesis: 10, 11
- Vitamin B12 metabolism: 10, 0
- Thiamine metabolism: 10, 18
- Propanoate metabolism: 9, 17
- Terpenoid backbone biosynthesis: 9, 7
- Alanine and aspartate metabolism: 8, 8
- Galactose metabolism: 8, 9
- Miscellaneous: 8, 11
- Vitamin B6 metabolism: 7, 7
- Beta-alanine metabolism: 7, 11
- Heme synthesis: 7, 1
- Squalene and cholesterol synthesis: 7, 14
- Tryptophan metabolism: 6, 6
- Lysine metabolism: 6, 5
- Glutamate metabolism: 6, 6
- Glyoxylate and dicarboxylate metabolism: 6, 7
- Inositol phosphate metabolism: 6, 5
- Butanoate metabolism: 5, 10
- Sulfur metabolism: 5, 11
- Glutathione metabolism: 5, 7
- Cholesterol metabolism: 5, 4
- Urea cycle: 5, 5
- Nucleotide salvage pathway: 4, 8
- Nucleotide sugar metabolism: 4, 9
- Bile acid metabolism: 4, 8
- Tetrahydrobiopterin metabolism: 4, 4
- O-glycan degradation: 4, 1
- Vitamin A metabolism: 4, 6
- Tyrosine metabolism: 3, 7
- Geraniol degradation: 3, 5
- Fatty acid biosynthesis: 3, 1
- Benzoate degradation: 2, 3
- Zeatin biosynthesis: 2, 2
- Toluene degradation: 2, 2
- Aminobenzoate degradation: 2, 2
- Plant polysaccharide degradation: 2, 2
- N-glycan degradation: 2, 1
- Ascorbate and aldarate metabolism: 2, 4
- Biotin metabolism: 2, 5
- Atrazine degradation: 2, 4
- C5-branched dibasic acid metabolism: 2, 4
- tRNA Charging: 2, 1
- Lipopolysaccharide biosynthesis: 2, 3
- Histone phosphorylation: 2, 4
- Limonene and pinene degradation: 2, 2
- Unassigned: 2, 7
- Selenoamino acid metabolism: 2, 4
- ROS detoxification: 2, 2
- Taurine and hypotaurine metabolism: 2, 4
- Others: 2, 5
- Carbon fixation pathways in prokaryotes: 1, 1
- Steroid metabolism: 1, 1
- Sphingolipid metabolism: 1, 2
- Biosynthesis of siderophore group nonribosomal peptides: 1, 3
- Primary amine metabolism: 1, 4
- Citric acid cycle: 1, 2
- Cyanoamino acid metabolism: 1, 3
- Oxidative phosphorylation: 1, 2
- Lipoate metabolism: 1, 2
- CoA catabolism: 1, 1
- Bile acid synthesis: 1, 3